SRR9222194.asm1 (Gibbons-Lab/2021_microbiome_course_data): Inositol phosphate metabolism
Organism: an organism or community that the file does not name
3 reactions and 2 genes.
The model file names no subsystems; reactions are grouped by the subsystem or pathway that their identifiers have in BiGG, VMH, KEGG or MetaCyc, so a group may be only a fragment of its pathway.

- D-Glucose 6-phosphate => 1D-myo-Inositol 1-phosphate in the cytosol. Myo Inositol 1 phosphate synthase (EC 5.5.1.4), no gene assigned.
- D-Glucose 6-phosphate <=> 1D-myo-Inositol 3-phosphate in the cytosol. 1D-myo-inositol-3-phosphate lyase (isomerizing) (EC 5.5.1.4), no gene assigned.
- H2O + 1D-myo-Inositol 3-phosphate => Myo-Inositol + Phosphate in the cytosol. 1D-myo-Inositol 3-phosphate phosphohydrolase (EC 3.1.3.25), encoded by k141_395_92 or k141_650_46.

Genes: k141_395_92, k141_650_46